Pathway: Metabolic pathways - Phormidium yuhuli (part 1 of 6)
KEGG pathway pyh01100
Organism: Phormidium yuhuli (Prokaryotes > Bacteria > Cyanobacteriota > Phormidium)
Derived from the reference map by orthology, which does not show that the pathway is active here.
Only part of this genome's gene assignments is listed here.
Class: Pathway map

## Fatty acid biosynthesis, elongation (module M00083, complete in this genome)
1) Acetyl-[acyl-carrier protein] + Malonyl-[acyl-carrier protein] <=> Acetoacetyl-[acp]. Acetyl-[acyl-carrier protein] + Malonyl-[acyl-carrier protein] <=> Acetoacetyl-[acp] + CO2 + Acyl-carrier protein (R04355, EC 2.3.1.179). Catalysed by 3-oxoacyl-[acyl-carrier-protein] synthase II: NEA10_01610, fabF (NEA10_18260).
2) Acetoacetyl-[acp] <=> (3R)-3-Hydroxybutanoyl-[acyl-carrier protein]. (3R)-3-Hydroxybutanoyl-[acyl-carrier protein] + NADP+ <=> Acetoacetyl-[acp] + NADPH + H+ (R04533, EC 1.1.1.100). Catalysed by 3-oxoacyl-[acyl-carrier protein] reductase: fabG (NEA10_17840).
3) (3R)-3-Hydroxybutanoyl-[acyl-carrier protein] <=> But-2-enoyl-[acyl-carrier protein]. (3R)-3-Hydroxybutanoyl-[acyl-carrier protein] <=> But-2-enoyl-[acyl-carrier protein] + H2O (R04428, EC 4.2.1.59). Catalysed by 3-hydroxyacyl-[acyl-carrier-protein] dehydratase: fabZ (NEA10_14365).
4) But-2-enoyl-[acyl-carrier protein] <=> Butyryl-[acp]. Butyryl-[acp] + NAD+ <=> But-2-enoyl-[acyl-carrier protein] + NADH + H+ (R04429, EC 1.3.1.9). Catalysed by enoyl-[acyl-carrier protein] reductase I: fabI (NEA10_16210). Alternatively: Butyryl-[acp] + NADP+ <=> But-2-enoyl-[acyl-carrier protein] + NADPH + H+ (R04430, EC 1.3.1.10). Catalysed by enoyl-[acyl-carrier protein] reductase I: fabI.
5) Butyryl-[acp] + Malonyl-[acyl-carrier protein] <=> 3-Oxohexanoyl-[acp]. Butyryl-[acp] + Malonyl-[acyl-carrier protein] <=> 3-Oxohexanoyl-[acp] + CO2 + Acyl-carrier protein (R04952, EC 2.3.1.179). Catalysed by 3-oxoacyl-[acyl-carrier-protein] synthase II: NEA10_01610, fabF.
6) 3-Oxohexanoyl-[acp] <=> (3R)-3-Hydroxyhexanoyl-[acyl-carrier protein]. (3R)-3-Hydroxyhexanoyl-[acyl-carrier protein] + NADP+ <=> 3-Oxohexanoyl-[acp] + NADPH + H+ (R04953, EC 1.1.1.100). Catalysed by 3-oxoacyl-[acyl-carrier protein] reductase: fabG.
7) (3R)-3-Hydroxyhexanoyl-[acyl-carrier protein] <=> trans-Hex-2-enoyl-[acp]. (3R)-3-Hydroxyhexanoyl-[acyl-carrier protein] <=> trans-Hex-2-enoyl-[acp] + H2O (R04954, EC 4.2.1.59). Catalysed by 3-hydroxyacyl-[acyl-carrier-protein] dehydratase: fabZ.
8) trans-Hex-2-enoyl-[acp] <=> Hexanoyl-[acp]. Hexanoyl-[acp] + NAD+ <=> trans-Hex-2-enoyl-[acp] + NADH + H+ (R04955, EC 1.3.1.9). Catalysed by enoyl-[acyl-carrier protein] reductase I: fabI. Alternatively: Hexanoyl-[acp] + NADP+ <=> trans-Hex-2-enoyl-[acp] + NADPH + H+ (R04956, EC 1.3.1.10). Catalysed by enoyl-[acyl-carrier protein] reductase I: fabI.
9) Hexanoyl-[acp] + Malonyl-[acyl-carrier protein] <=> 3-Oxooctanoyl-[acp]. Hexanoyl-[acp] + Malonyl-[acyl-carrier protein] <=> 3-Oxooctanoyl-[acp] + CO2 + Acyl-carrier protein (R04957, EC 2.3.1.179). Catalysed by 3-oxoacyl-[acyl-carrier-protein] synthase II: NEA10_01610, fabF.
10) 3-Oxooctanoyl-[acp] <=> (3R)-3-Hydroxyoctanoyl-[acyl-carrier protein]. (3R)-3-Hydroxyoctanoyl-[acyl-carrier protein] + NADP+ <=> 3-Oxooctanoyl-[acp] + NADPH + H+ (R04536, EC 1.1.1.100). Catalysed by 3-oxoacyl-[acyl-carrier protein] reductase: fabG.
11) (3R)-3-Hydroxyoctanoyl-[acyl-carrier protein] <=> trans-Oct-2-enoyl-[acp]. (3R)-3-Hydroxyoctanoyl-[acyl-carrier protein] <=> trans-Oct-2-enoyl-[acp] + H2O (R04537, EC 4.2.1.59). Catalysed by 3-hydroxyacyl-[acyl-carrier-protein] dehydratase: fabZ.
12) trans-Oct-2-enoyl-[acp] <=> Octanoyl-[acp]. Octanoyl-[acp] + NAD+ <=> trans-Oct-2-enoyl-[acp] + NADH + H+ (R04958, EC 1.3.1.9). Catalysed by enoyl-[acyl-carrier protein] reductase I: fabI. Alternatively: Octanoyl-[acp] + NADP+ <=> trans-Oct-2-enoyl-[acp] + NADPH + H+ (R04959, EC 1.3.1.10). Catalysed by enoyl-[acyl-carrier protein] reductase I: fabI.
13) Octanoyl-[acp] + Malonyl-[acyl-carrier protein] <=> 3-Oxodecanoyl-[acp]. Octanoyl-[acp] + Malonyl-[acyl-carrier protein] <=> 3-Oxodecanoyl-[acp] + CO2 + Acyl-carrier protein (R04960, EC 2.3.1.179). Catalysed by 3-oxoacyl-[acyl-carrier-protein] synthase II: NEA10_01610, fabF.
14) 3-Oxodecanoyl-[acp] <=> (3R)-3-Hydroxydecanoyl-[acyl-carrier protein]. (3R)-3-Hydroxydecanoyl-[acyl-carrier protein] + NADP+ <=> 3-Oxodecanoyl-[acp] + NADPH (R04534, EC 1.1.1.100). Catalysed by 3-oxoacyl-[acyl-carrier protein] reductase: fabG.
15) (3R)-3-Hydroxydecanoyl-[acyl-carrier protein] <=> trans-Dec-2-enoyl-[acp]. (3R)-3-Hydroxydecanoyl-[acyl-carrier protein] <=> trans-Dec-2-enoyl-[acp] + H2O (R04535, EC 4.2.1.59). Catalysed by 3-hydroxyacyl-[acyl-carrier-protein] dehydratase: fabZ.
16) trans-Dec-2-enoyl-[acp] <=> Decanoyl-[acp]. Decanoyl-[acp] + NAD+ <=> trans-Dec-2-enoyl-[acp] + NADH + H+ (R04961, EC 1.3.1.9). Catalysed by enoyl-[acyl-carrier protein] reductase I: fabI. Alternatively: Decanoyl-[acp] + NADP+ <=> trans-Dec-2-enoyl-[acp] + NADPH + H+ (R04962, EC 1.3.1.10). Catalysed by enoyl-[acyl-carrier protein] reductase I: fabI.
17) Decanoyl-[acp] + Malonyl-[acyl-carrier protein] <=> 3-Oxododecanoyl-[acp]. Decanoyl-[acp] + Malonyl-[acyl-carrier protein] <=> 3-Oxododecanoyl-[acp] + CO2 + Acyl-carrier protein (R04963, EC 2.3.1.179). Catalysed by 3-oxoacyl-[acyl-carrier-protein] synthase II: NEA10_01610, fabF.
18) 3-Oxododecanoyl-[acp] <=> (3R)-3-Hydroxydodecanoyl-[acyl-carrier protein]. (3R)-3-Hydroxydodecanoyl-[acyl-carrier protein] + NADP+ <=> 3-Oxododecanoyl-[acp] + NADPH + H+ (R04964, EC 1.1.1.100). Catalysed by 3-oxoacyl-[acyl-carrier protein] reductase: fabG.
19) (3R)-3-Hydroxydodecanoyl-[acyl-carrier protein] <=> trans-Dodec-2-enoyl-[acp]. (3R)-3-Hydroxydodecanoyl-[acyl-carrier protein] <=> trans-Dodec-2-enoyl-[acp] + H2O (R04965, EC 4.2.1.59). Catalysed by 3-hydroxyacyl-[acyl-carrier-protein] dehydratase: fabZ.
20) trans-Dodec-2-enoyl-[acp] <=> Dodecanoyl-[acyl-carrier protein]. Dodecanoyl-[acyl-carrier protein] + NAD+ <=> trans-Dodec-2-enoyl-[acp] + NADH + H+ (R04724, EC 1.3.1.9). Catalysed by enoyl-[acyl-carrier protein] reductase I: fabI. Alternatively: Dodecanoyl-[acyl-carrier protein] + NADP+ <=> trans-Dodec-2-enoyl-[acp] + NADPH + H+ (R04725, EC 1.3.1.10). Catalysed by enoyl-[acyl-carrier protein] reductase I: fabI.
21) Dodecanoyl-[acyl-carrier protein] + Malonyl-[acyl-carrier protein] <=> 3-Oxotetradecanoyl-[acp]. Dodecanoyl-[acyl-carrier protein] + Malonyl-[acyl-carrier protein] <=> 3-Oxotetradecanoyl-[acp] + CO2 + Acyl-carrier protein (R04726, EC 2.3.1.179). Catalysed by 3-oxoacyl-[acyl-carrier-protein] synthase II: NEA10_01610, fabF.
22) 3-Oxotetradecanoyl-[acp] <=> (3R)-3-Hydroxytetradecanoyl-[acyl-carrier protein]. (3R)-3-Hydroxytetradecanoyl-[acyl-carrier protein] + NADP+ <=> 3-Oxotetradecanoyl-[acp] + NADPH + H+ (R04566, EC 1.1.1.100). Catalysed by 3-oxoacyl-[acyl-carrier protein] reductase: fabG.
23) (3R)-3-Hydroxytetradecanoyl-[acyl-carrier protein] <=> trans-Tetradec-2-enoyl-[acp]. (3R)-3-Hydroxytetradecanoyl-[acyl-carrier protein] <=> trans-Tetradec-2-enoyl-[acp] + H2O (R04568, EC 4.2.1.59). Catalysed by 3-hydroxyacyl-[acyl-carrier-protein] dehydratase: fabZ.
24) trans-Tetradec-2-enoyl-[acp] <=> Tetradecanoyl-[acp]. Tetradecanoyl-[acp] + NAD+ <=> trans-Tetradec-2-enoyl-[acp] + NADH + H+ (R04966, EC 1.3.1.9). Catalysed by enoyl-[acyl-carrier protein] reductase I: fabI. Alternatively: Tetradecanoyl-[acp] + NADP+ <=> trans-Tetradec-2-enoyl-[acp] + NADPH + H+ (R04967, EC 1.3.1.10). Catalysed by enoyl-[acyl-carrier protein] reductase I: fabI.
25) Tetradecanoyl-[acp] + Malonyl-[acyl-carrier protein] <=> 3-Oxohexadecanoyl-[acp]. Tetradecanoyl-[acp] + Malonyl-[acyl-carrier protein] <=> 3-Oxohexadecanoyl-[acp] + CO2 + Acyl-carrier protein (R04968, EC 2.3.1.179). Catalysed by 3-oxoacyl-[acyl-carrier-protein] synthase II: NEA10_01610, fabF.
26) 3-Oxohexadecanoyl-[acp] <=> (3R)-3-Hydroxypalmitoyl-[acyl-carrier protein]. (3R)-3-Hydroxypalmitoyl-[acyl-carrier protein] + NADP+ <=> 3-Oxohexadecanoyl-[acp] + NADPH + H+ (R04543, EC 1.1.1.100). Catalysed by 3-oxoacyl-[acyl-carrier protein] reductase: fabG.
27) (3R)-3-Hydroxypalmitoyl-[acyl-carrier protein] <=> trans-Hexadec-2-enoyl-[acp]. (3R)-3-Hydroxypalmitoyl-[acyl-carrier protein] <=> trans-Hexadec-2-enoyl-[acp] + H2O (R04544, EC 4.2.1.59). Catalysed by 3-hydroxyacyl-[acyl-carrier-protein] dehydratase: fabZ.
28) trans-Hexadec-2-enoyl-[acp] <=> Hexadecanoyl-[acp]. Hexadecanoyl-[acp] + NAD+ <=> trans-Hexadec-2-enoyl-[acp] + NADH + H+ (R04969, EC 1.3.1.9). Catalysed by enoyl-[acyl-carrier protein] reductase I: fabI. Alternatively: Hexadecanoyl-[acp] + NADP+ <=> trans-Hexadec-2-enoyl-[acp] + NADPH + H+ (R04970, EC 1.3.1.10). Catalysed by enoyl-[acyl-carrier protein] reductase I: fabI.

## Reductive pentose phosphate cycle (Calvin cycle) (module M00165, complete in this genome)
1) CO2 + D-Ribulose 1,5-bisphosphate <=> 3-Phospho-D-glycerate. D-Ribulose 1,5-bisphosphate + CO2 + H2O <=> 2 3-Phospho-D-glycerate (R00024, EC 4.1.1.39). Catalysed by ribulose-bisphosphate carboxylase large chain: NEA10_07310; ribulose-bisphosphate carboxylase small chain: NEA10_07320.
2) 3-Phospho-D-glycerate <=> 3-Phospho-D-glyceroyl phosphate. ATP + 3-Phospho-D-glycerate <=> ADP + 3-Phospho-D-glyceroyl phosphate (R01512, EC 2.7.2.3). Catalysed by phosphoglycerate kinase: NEA10_19400.
3) 3-Phospho-D-glyceroyl phosphate <=> D-Glyceraldehyde 3-phosphate. D-Glyceraldehyde 3-phosphate + Orthophosphate + NAD+ <=> 3-Phospho-D-glyceroyl phosphate + NADH + H+ (R01061, EC 1.2.1.12, 1.2.1.59). Catalysed by glyceraldehyde 3-phosphate dehydrogenase (phosphorylating): gap (NEA10_02345); glyceraldehyde-3-phosphate dehydrogenase (NAD(P)+) (phosphorylating): NEA10_09730. Alternatively: D-Glyceraldehyde 3-phosphate + Orthophosphate + NADP+ <=> 3-Phospho-D-glyceroyl phosphate + NADPH + H+ (R01063, EC 1.2.1.59). Catalysed by glyceraldehyde-3-phosphate dehydrogenase (NAD(P)+) (phosphorylating): NEA10_09730.
4) D-Glyceraldehyde 3-phosphate <=> Glycerone phosphate (R01015, EC 5.3.1.1). Catalysed by triosephosphate isomerase (TIM): tpiA (NEA10_04475).
5) D-Glyceraldehyde 3-phosphate + Glycerone phosphate <=> D-Fructose 1,6-bisphosphate. D-Fructose 1,6-bisphosphate <=> Glycerone phosphate + D-Glyceraldehyde 3-phosphate (R01068, EC 4.1.2.13). Catalysed by fructose-bisphosphate aldolase, class II: fba (NEA10_13205).
6) D-Fructose 1,6-bisphosphate <=> D-Fructose 6-phosphate. D-Fructose 1,6-bisphosphate + H2O <=> D-Fructose 6-phosphate + Orthophosphate (R00762, EC 3.1.3.11). Catalysed by fructose-1,6-bisphosphatase I: fbp (NEA10_00110); fructose-1,6-bisphosphatase II / sedoheptulose-1,7-bisphosphatase: glpX (NEA10_14300).
7) D-Fructose 6-phosphate + D-Glyceraldehyde 3-phosphate <=> D-Erythrose 4-phosphate + D-Xylulose 5-phosphate (R01067, EC 2.2.1.1). Catalysed by transketolase: tkt (NEA10_18255).
8) D-Erythrose 4-phosphate + Glycerone phosphate <=> Sedoheptulose 1,7-bisphosphate. Sedoheptulose 1,7-bisphosphate <=> Glycerone phosphate + D-Erythrose 4-phosphate (R01829, EC 4.1.2.13). Catalysed by fructose-bisphosphate aldolase, class II: fba.
9) From the product of step 7: D-Erythrose 4-phosphate + D-Fructose 6-phosphate <=> Sedoheptulose 7-phosphate + D-Glyceraldehyde 3-phosphate. Sedoheptulose 7-phosphate + D-Glyceraldehyde 3-phosphate <=> D-Erythrose 4-phosphate + D-Fructose 6-phosphate (R08575, EC 2.2.1.2). Catalysed by transaldolase: tal (NEA10_14955).
10) From the product of step 8: Sedoheptulose 1,7-bisphosphate <=> Sedoheptulose 7-phosphate. Sedoheptulose 1,7-bisphosphate + H2O <=> Sedoheptulose 7-phosphate + Orthophosphate (R01845, EC 3.1.3.11, 3.1.3.37). Catalysed by fructose-1,6-bisphosphatase II / sedoheptulose-1,7-bisphosphatase: glpX.
11) Sedoheptulose 7-phosphate + D-Glyceraldehyde 3-phosphate <=> D-Ribose 5-phosphate + D-Xylulose 5-phosphate (R01641, EC 2.2.1.1). Catalysed by transketolase: tkt.
12) D-Ribose 5-phosphate <=> D-Ribulose 5-phosphate (R01056, EC 5.3.1.6). Catalysed by ribose 5-phosphate isomerase A: rpiA (NEA10_11895).
13) From the product of step 11: D-Xylulose 5-phosphate <=> D-Ribulose 5-phosphate. D-Ribulose 5-phosphate <=> D-Xylulose 5-phosphate (R01529, EC 5.1.3.1). Catalysed by ribulose-phosphate 3-epimerase: rpe (NEA10_20080).
14) D-Ribulose 5-phosphate <=> D-Ribulose 1,5-bisphosphate. ATP + D-Ribulose 5-phosphate <=> ADP + D-Ribulose 1,5-bisphosphate (R01523, EC 2.7.1.19). Catalysed by phosphoribulokinase: NEA10_09105.

## Tocopherol/tocotorienol biosynthesis, homogentisate + phytyl/geranylgeranyl-PP => tocopherol/tocotorienol (module M00112, complete in this genome)
1) Phytyl diphosphate + Homogentisate <=> 2-Methyl-6-phytylquinol. Phytyl diphosphate + Homogentisate <=> 2-Methyl-6-phytylquinol + Diphosphate + CO2 (R07500, EC 2.5.1.115). Catalysed by homogentisate phytyltransferase / homogentisate geranylgeranyltransferase: NEA10_11610.
2) 2-Methyl-6-phytylquinol <=> 2,3-Dimethyl-5-phytylquinol. 2-Methyl-6-phytylquinol + S-Adenosyl-L-methionine <=> 2,3-Dimethyl-5-phytylquinol + S-Adenosyl-L-homocysteine (R07501, EC 2.1.1.295). Catalysed by MPBQ/MSBQ methyltransferase: NEA10_13165.
3) 2,3-Dimethyl-5-phytylquinol <=> gamma-Tocopherol (R07502, EC 5.5.1.24). Catalysed by tocopherol cyclase: NEA10_08895.
4) gamma-Tocopherol <=> alpha-Tocopherol. S-Adenosyl-L-methionine + gamma-Tocopherol <=> S-Adenosyl-L-homocysteine + alpha-Tocopherol (R07236, EC 2.1.1.95). Catalysed by tocopherol O-methyltransferase: NEA10_11615.
5) From the product of step 1: 2-Methyl-6-phytylquinol <=> delta-Tocopherol (R07503, EC 5.5.1.24). Catalysed by tocopherol cyclase: NEA10_08895.
6) delta-Tocopherol <=> beta-Tocopherol. delta-Tocopherol + S-Adenosyl-L-methionine <=> beta-Tocopherol + S-Adenosyl-L-homocysteine (R07504, EC 2.1.1.95). Catalysed by tocopherol O-methyltransferase: NEA10_11615.
7) From the substrate of step 1: Geranylgeranyl diphosphate + Homogentisate <=> 6-Geranylgeranyl-2-methylbenzene-1,4-diol. Geranylgeranyl diphosphate + Homogentisate <=> Diphosphate + 6-Geranylgeranyl-2-methylbenzene-1,4-diol + CO2 (R10708, EC 2.5.1.116). Catalysed by homogentisate phytyltransferase / homogentisate geranylgeranyltransferase: NEA10_11610.
8) 6-Geranylgeranyl-2-methylbenzene-1,4-diol <=> 6-Geranylgeranyl-2,3-dimethylbenzene-1,4-diol. S-Adenosyl-L-methionine + 6-Geranylgeranyl-2-methylbenzene-1,4-diol <=> S-Adenosyl-L-homocysteine + 6-Geranylgeranyl-2,3-dimethylbenzene-1,4-diol (R10710, EC 2.1.1.295). Catalysed by MPBQ/MSBQ methyltransferase: NEA10_13165.
9) 6-Geranylgeranyl-2,3-dimethylbenzene-1,4-diol <=> gamma-Tocotrienol. gamma-Tocotrienol <=> 6-Geranylgeranyl-2,3-dimethylbenzene-1,4-diol (R10624, EC 5.5.1.24). Catalysed by tocopherol cyclase: NEA10_08895.
10) gamma-Tocotrienol <=> alpha-Tocotrienol. S-Adenosyl-L-methionine + gamma-Tocotrienol <=> S-Adenosyl-L-homocysteine + alpha-Tocotrienol (R10491, EC 2.1.1.95). Catalysed by tocopherol O-methyltransferase: NEA10_11615.
11) From the product of step 7: 6-Geranylgeranyl-2-methylbenzene-1,4-diol <=> delta-Tocotrienol. delta-Tocotrienol <=> 6-Geranylgeranyl-2-methylbenzene-1,4-diol (R10623, EC 5.5.1.24). Catalysed by tocopherol cyclase: NEA10_08895.
12) delta-Tocotrienol <=> beta-Tocotrienol. S-Adenosyl-L-methionine + delta-Tocotrienol <=> S-Adenosyl-L-homocysteine + beta-Tocotrienol (R10492, EC 2.1.1.95). Catalysed by tocopherol O-methyltransferase: NEA10_11615.

## De novo purine biosynthesis, PRPP + glutamine => IMP (module M00048, complete in this genome)
1) 5-Phospho-alpha-D-ribose 1-diphosphate + L-Glutamine <=> 5-Phosphoribosylamine. 5-Phosphoribosylamine + Diphosphate + L-Glutamate <=> L-Glutamine + 5-Phospho-alpha-D-ribose 1-diphosphate + H2O (R01072, EC 2.4.2.14). Catalysed by amidophosphoribosyltransferase: purF (NEA10_04595).
2) 5-Phosphoribosylamine <=> 5'-Phosphoribosylglycinamide. ATP + 5-Phosphoribosylamine + Glycine <=> ADP + Orthophosphate + 5'-Phosphoribosylglycinamide (R04144, EC 6.3.4.13). Catalysed by phosphoribosylamine---glycine ligase: purD (NEA10_12105).
3) 5'-Phosphoribosylglycinamide <=> 5'-Phosphoribosyl-N-formylglycinamide. 10-Formyltetrahydrofolate + 5'-Phosphoribosylglycinamide <=> Tetrahydrofolate + 5'-Phosphoribosyl-N-formylglycinamide (R04325, EC 2.1.2.2). Catalysed by phosphoribosylglycinamide formyltransferase 1: purN (NEA10_17960). Alternatively: Formate + ATP + 5'-Phosphoribosylglycinamide <=> ADP + Orthophosphate + 5'-Phosphoribosyl-N-formylglycinamide (R06974, EC 6.3.1.21). Catalysed by phosphoribosylglycinamide formyltransferase 2: purT (NEA10_20430).
4) 5'-Phosphoribosyl-N-formylglycinamide <=> 2-(Formamido)-N1-(5'-phosphoribosyl)acetamidine. ATP + 5'-Phosphoribosyl-N-formylglycinamide + L-Glutamine + H2O <=> ADP + Orthophosphate + 2-(Formamido)-N1-(5'-phosphoribosyl)acetamidine + L-Glutamate (R04463, EC 6.3.5.3). Catalysed by phosphoribosylformylglycinamidine synthase subunit PurS: purS (NEA10_17815); phosphoribosylformylglycinamidine synthase subunit PurQ / glutaminase: purQ (NEA10_17810); phosphoribosylformylglycinamidine synthase subunit PurL: purL (NEA10_15970).
5) 2-(Formamido)-N1-(5'-phosphoribosyl)acetamidine <=> Aminoimidazole ribotide. ATP + 2-(Formamido)-N1-(5'-phosphoribosyl)acetamidine <=> ADP + Orthophosphate + Aminoimidazole ribotide (R04208, EC 6.3.3.1). Catalysed by phosphoribosylformylglycinamidine cyclo-ligase: purM (NEA10_08745).
6) Aminoimidazole ribotide <=> 5-Carboxyamino-1-(5-phospho-D-ribosyl)imidazole. ATP + Aminoimidazole ribotide + HCO3- <=> ADP + Orthophosphate + 5-Carboxyamino-1-(5-phospho-D-ribosyl)imidazole (R07404, EC 6.3.4.18). Catalysed by 5-(carboxyamino)imidazole ribonucleotide synthase: NEA10_08730.
7) 5-Carboxyamino-1-(5-phospho-D-ribosyl)imidazole <=> 1-(5-Phospho-D-ribosyl)-5-amino-4-imidazolecarboxylate (R07405, EC 5.4.99.18). Catalysed by 5-(carboxyamino)imidazole ribonucleotide mutase: purE (NEA10_16375).
8) 1-(5-Phospho-D-ribosyl)-5-amino-4-imidazolecarboxylate <=> 1-(5'-Phosphoribosyl)-5-amino-4-(N-succinocarboxamide)-imidazole. ATP + 1-(5-Phospho-D-ribosyl)-5-amino-4-imidazolecarboxylate + L-Aspartate <=> ADP + Orthophosphate + 1-(5'-Phosphoribosyl)-5-amino-4-(N-succinocarboxamide)-imidazole (R04591, EC 6.3.2.6). Catalysed by phosphoribosylaminoimidazole-succinocarboxamide synthase: NEA10_14380.
9) 1-(5'-Phosphoribosyl)-5-amino-4-(N-succinocarboxamide)-imidazole <=> 1-(5'-Phosphoribosyl)-5-amino-4-imidazolecarboxamide. 1-(5'-Phosphoribosyl)-5-amino-4-(N-succinocarboxamide)-imidazole <=> Fumarate + 1-(5'-Phosphoribosyl)-5-amino-4-imidazolecarboxamide (R04559, EC 4.3.2.2). Catalysed by adenylosuccinate lyase: purB (NEA10_19900).
10) 1-(5'-Phosphoribosyl)-5-amino-4-imidazolecarboxamide <=> 1-(5'-Phosphoribosyl)-5-formamido-4-imidazolecarboxamide. 10-Formyltetrahydrofolate + 1-(5'-Phosphoribosyl)-5-amino-4-imidazolecarboxamide <=> Tetrahydrofolate + 1-(5'-Phosphoribosyl)-5-formamido-4-imidazolecarboxamide (R04560, EC 2.1.2.3). Catalysed by phosphoribosylaminoimidazolecarboxamide formyltransferase / IMP cyclohydrolase: purH (NEA10_11975).
11) 1-(5'-Phosphoribosyl)-5-formamido-4-imidazolecarboxamide <=> IMP. IMP + H2O <=> 1-(5'-Phosphoribosyl)-5-formamido-4-imidazolecarboxamide (R01127, EC 3.5.4.10). Catalysed by phosphoribosylaminoimidazolecarboxamide formyltransferase / IMP cyclohydrolase: purH.

## Pentose phosphate pathway (Pentose phosphate cycle) (module M00004, complete in this genome)
1) beta-D-Glucose 6-phosphate <=> D-Glucono-1,5-lactone 6-phosphate. beta-D-Glucose 6-phosphate + NADP+ <=> D-Glucono-1,5-lactone 6-phosphate + NADPH + H+ (R02736, EC 1.1.1.363, 1.1.1.49). Catalysed by glucose-6-phosphate 1-dehydrogenase: zwf (NEA10_00105). Alternatively: beta-D-Glucose 6-phosphate + NAD+ <=> D-Glucono-1,5-lactone 6-phosphate + NADH + H+ (R10907, EC 1.1.1.363). Catalysed by glucose-6-phosphate 1-dehydrogenase: zwf.
2) D-Glucono-1,5-lactone 6-phosphate <=> 6-Phospho-D-gluconate. D-Glucono-1,5-lactone 6-phosphate + H2O <=> 6-Phospho-D-gluconate (R02035, EC 3.1.1.31). Catalysed by 6-phosphogluconolactonase: pgl (NEA10_01260).
3) 6-Phospho-D-gluconate <=> D-Ribulose 5-phosphate. 6-Phospho-D-gluconate + NADP+ <=> D-Ribulose 5-phosphate + CO2 + NADPH + H+ (R01528, EC 1.1.1.44). Catalysed by 6-phosphogluconate dehydrogenase: gnd (NEA10_15040). Alternatively: 6-Phospho-D-gluconate + NAD+ <=> D-Ribulose 5-phosphate + CO2 + NADH + H+ (R10221, EC 1.1.1.343). Catalysed by 6-phosphogluconate dehydrogenase: gnd.
4) D-Ribulose 5-phosphate <=> D-Xylulose 5-phosphate. Reaction R01529 (rpe), as in step 13 of module M00165.
5) From the product of step 3: D-Ribulose 5-phosphate <=> D-Ribose 5-phosphate. Reaction R01056 (rpiA), as in step 12 of module M00165.
6) D-Ribose 5-phosphate + D-Xylulose 5-phosphate <=> Sedoheptulose 7-phosphate + D-Glyceraldehyde 3-phosphate. Reaction R01641 (tkt), as in step 11 of module M00165.
7) Sedoheptulose 7-phosphate + D-Glyceraldehyde 3-phosphate <=> D-Erythrose 4-phosphate + D-Fructose 6-phosphate. Reaction R08575 (tal), as in step 9 of module M00165.
8) D-Erythrose 4-phosphate + D-Xylulose 5-phosphate <=> D-Fructose 6-phosphate + D-Glyceraldehyde 3-phosphate. Reaction R01067 (tkt), as in step 7 of module M00165.
9) D-Fructose 6-phosphate <=> alpha-D-Glucose 6-phosphate. alpha-D-Glucose 6-phosphate <=> D-Fructose 6-phosphate (R13199, EC 5.3.1.9). Catalysed by glucose-6-phosphate isomerase: NEA10_14710.
10) alpha-D-Glucose 6-phosphate <=> beta-D-Glucose 6-phosphate (R02739, EC 5.3.1.9). Catalysed by glucose-6-phosphate isomerase: NEA10_14710.

## Valine/isoleucine biosynthesis, pyruvate => valine / 2-oxobutanoate => isoleucine (module M00019, complete in this genome)
1) Pyruvate <=> (S)-2-Acetolactate. (S)-2-Acetolactate + CO2 <=> 2 Pyruvate (R00226, EC 2.2.1.6). Catalysed by acetolactate synthase I/II/III large subunit: NEA10_02600, ilvB (NEA10_12425); acetolactate synthase I/III small subunit: ilvN (NEA10_15140).
2) (S)-2-Acetolactate <=> 3-Hydroxy-3-methyl-2-oxobutanoic acid (R05071, EC 1.1.1.86). Catalysed by ketol-acid reductoisomerase: ilvC (NEA10_02170).
3) 3-Hydroxy-3-methyl-2-oxobutanoic acid => (R)-2,3-Dihydroxy-3-methylbutanoate. (R)-2,3-Dihydroxy-3-methylbutanoate + NADP+ <=> 3-Hydroxy-3-methyl-2-oxobutanoic acid + NADPH + H+ (R04440, EC 1.1.1.86). Catalysed by ketol-acid reductoisomerase: ilvC.
Alternative to steps 2-3: (S)-2-Acetolactate => (R)-2,3-Dihydroxy-3-methylbutanoate. (R)-2,3-Dihydroxy-3-methylbutanoate + NADP+ <=> (S)-2-Acetolactate + NADPH + H+ (R04439, EC 1.1.1.86). Catalysed by ketol-acid reductoisomerase: ilvC.
4) (R)-2,3-Dihydroxy-3-methylbutanoate <=> 3-Methyl-2-oxobutanoic acid. (R)-2,3-Dihydroxy-3-methylbutanoate <=> 3-Methyl-2-oxobutanoic acid + H2O (R04441, EC 4.2.1.9). Catalysed by dihydroxy-acid dehydratase: ilvD (NEA10_03345).
5) 3-Methyl-2-oxobutanoic acid <=> L-Valine. L-Valine + 2-Oxoglutarate <=> 3-Methyl-2-oxobutanoic acid + L-Glutamate (R01214, EC 2.6.1.42). Catalysed by branched-chain amino acid aminotransferase: NEA10_14440.
6) New starting compound: 2-Oxobutanoate <=> (S)-2-Aceto-2-hydroxybutanoate. Pyruvate + 2-Oxobutanoate <=> (S)-2-Aceto-2-hydroxybutanoate + CO2 (R08648, EC 2.2.1.6). Catalysed by acetolactate synthase I/II/III large subunit: NEA10_02600, ilvB; acetolactate synthase I/III small subunit: ilvN.
7) (S)-2-Aceto-2-hydroxybutanoate <=> (R)-3-Hydroxy-3-methyl-2-oxopentanoate (R05069, EC 1.1.1.86). Catalysed by ketol-acid reductoisomerase: ilvC.
8) (R)-3-Hydroxy-3-methyl-2-oxopentanoate => (R)-2,3-Dihydroxy-3-methylpentanoate. (R)-2,3-Dihydroxy-3-methylpentanoate + NADP+ <=> (R)-3-Hydroxy-3-methyl-2-oxopentanoate + NADPH + H+ (R05068, EC 1.1.1.86). Catalysed by ketol-acid reductoisomerase: ilvC.
9) (R)-2,3-Dihydroxy-3-methylpentanoate <=> (S)-3-Methyl-2-oxopentanoic acid. (R)-2,3-Dihydroxy-3-methylpentanoate <=> (S)-3-Methyl-2-oxopentanoic acid + H2O (R05070, EC 4.2.1.9). Catalysed by dihydroxy-acid dehydratase: ilvD.
10) (S)-3-Methyl-2-oxopentanoic acid <=> L-Isoleucine. L-Isoleucine + 2-Oxoglutarate <=> (S)-3-Methyl-2-oxopentanoic acid + L-Glutamate (R02199, EC 2.6.1.42). Catalysed by branched-chain amino acid aminotransferase: NEA10_14440.

## Glycolysis (Embden-Meyerhof pathway), glucose => pyruvate (module M00001, complete in this genome)
1) alpha-D-Glucose <=> alpha-D-Glucose 6-phosphate. ATP + alpha-D-Glucose <=> ADP + alpha-D-Glucose 6-phosphate (R01786, EC 2.7.1.2). Catalysed by glucokinase: NEA10_11205; glucokinase: NEA10_03700.
2) alpha-D-Glucose 6-phosphate <=> D-Fructose 6-phosphate. Reaction R13199 (NEA10_14710), as in step 9 of module M00004.
3) D-Fructose 6-phosphate <=> D-Fructose 1,6-bisphosphate. ATP + D-Fructose 6-phosphate <=> ADP + D-Fructose 1,6-bisphosphate (R00756, EC 2.7.1.11). Catalysed by ATP-dependent phosphofructokinase / diphosphate-dependent phosphofructokinase: NEA10_00385, NEA10_04750.
4) D-Fructose 1,6-bisphosphate <=> Glycerone phosphate + D-Glyceraldehyde 3-phosphate. Reaction R01068 (fba), as in step 5 of module M00165.
5) Glycerone phosphate <=> D-Glyceraldehyde 3-phosphate. Reaction R01015 (tpiA), as in step 4 of module M00165.
6) D-Glyceraldehyde 3-phosphate <=> 3-Phospho-D-glyceroyl phosphate. Reaction R01061 (gap, NEA10_09730), as in step 3 of module M00165. Alternatively: Reaction R01063 (NEA10_09730), as in step 3 of module M00165.
7) 3-Phospho-D-glyceroyl phosphate <=> 3-Phospho-D-glycerate. Reaction R01512 (NEA10_19400), as in step 2 of module M00165.
8) 3-Phospho-D-glycerate <=> 2-Phospho-D-glycerate. 2-Phospho-D-glycerate <=> 3-Phospho-D-glycerate (R01518, EC 5.4.2.12). Catalysed by 2,3-bisphosphoglycerate-independent phosphoglycerate mutase: gpmI (NEA10_04555).
9) 2-Phospho-D-glycerate <=> Phosphoenolpyruvate. 2-Phospho-D-glycerate <=> Phosphoenolpyruvate + H2O (R00658, EC 4.2.1.11). Catalysed by enolase 1/2/3: eno (NEA10_01380).
10) Phosphoenolpyruvate <=> Pyruvate. ATP + Pyruvate <=> ADP + Phosphoenolpyruvate (R00200, EC 2.7.1.40). Catalysed by pyruvate kinase: pyk (NEA10_14075), pyk (NEA10_18675).

## Heme biosynthesis, plants and bacteria, glutamate => heme (module M00121, complete in this genome)
1) L-Glutamate <=> L-Glutamyl-tRNA(Glu). tRNA(Glu) + L-Glutamate + ATP <=> L-Glutamyl-tRNA(Glu) + Diphosphate + AMP (R05578, EC 6.1.1.17). Catalysed by glutamyl-tRNA synthetase: gltX (NEA10_12625).
2) L-Glutamyl-tRNA(Glu) <=> (S)-4-Amino-5-oxopentanoate. L-Glutamyl-tRNA(Glu) + NADPH + H+ <=> (S)-4-Amino-5-oxopentanoate + tRNA(Glu) + NADP+ (R04109, EC 1.2.1.70). Catalysed by glutamyl-tRNA reductase: NEA10_14305.
3) (S)-4-Amino-5-oxopentanoate <=> 5-Aminolevulinate. 5-Aminolevulinate <=> (S)-4-Amino-5-oxopentanoate (R02272, EC 5.4.3.8). Catalysed by glutamate-1-semialdehyde 2,1-aminomutase: hemL (NEA10_12115).
4) 5-Aminolevulinate <=> Porphobilinogen. 2 5-Aminolevulinate <=> Porphobilinogen + 2 H2O (R00036, EC 4.2.1.24). Catalysed by porphobilinogen synthase: hemB (NEA10_06335).
5) Porphobilinogen <=> Hydroxymethylbilane. 4 Porphobilinogen + H2O <=> Hydroxymethylbilane + 4 Ammonia (R00084, EC 2.5.1.61). Catalysed by hydroxymethylbilane synthase: hemC (NEA10_13560).
6) Hydroxymethylbilane <=> Uroporphyrinogen III. Hydroxymethylbilane <=> Uroporphyrinogen III + H2O (R03165, EC 4.2.1.75). Catalysed by uroporphyrinogen III methyltransferase / synthase: cobA (NEA10_11420).
7) Uroporphyrinogen III <=> Coproporphyrinogen III. Uroporphyrinogen III <=> Coproporphyrinogen III + 4 CO2 (R03197, EC 4.1.1.37). Catalysed by uroporphyrinogen decarboxylase: hemE (NEA10_10740).
8) Coproporphyrinogen III <=> Protoporphyrinogen IX. Coproporphyrinogen III + Oxygen <=> Protoporphyrinogen IX + 2 CO2 + 2 H2O (R03220, EC 1.3.3.3). Catalysed by coproporphyrinogen III oxidase: hemF (NEA10_19310). Alternatively: Coproporphyrinogen III + 2 S-Adenosyl-L-methionine <=> Protoporphyrinogen IX + 2 CO2 + 2 L-Methionine + 2 5'-Deoxyadenosine (R06895, EC 1.3.98.3). Catalysed by oxygen-independent coproporphyrinogen III oxidase: hemN (NEA10_02465).
9) Protoporphyrinogen IX <=> Protoporphyrin. Protoporphyrinogen IX + 3 Acceptor <=> Protoporphyrin + 3 Reduced acceptor (R12605, EC 1.3.99.-). Catalysed by protoporphyrinogen IX oxidase: hemJ (NEA10_04495).
10) Protoporphyrin <=> Heme. Protoporphyrin + Fe2+ <=> Heme + 2 H+ (R00310, EC 4.98.1.1). Catalysed by protoporphyrin/coproporphyrin ferrochelatase: NEA10_02410, hemH (NEA10_15760).

## Lycopene biosynthesis, geranylgeranyl-PP => lycopene (module M00097, complete in this genome)
1) Geranylgeranyl diphosphate <=> Prephytoene diphosphate. 2 Geranylgeranyl diphosphate <=> Diphosphate + Prephytoene diphosphate (R02065, EC 2.5.1.32). Catalysed by 15-cis-phytoene synthase: NEA10_09170.
2) Prephytoene diphosphate <=> 15-cis-Phytoene. Prephytoene diphosphate <=> Diphosphate + 15-cis-Phytoene (R04218, EC 2.5.1.32). Catalysed by 15-cis-phytoene synthase: NEA10_09170.
3) 15-cis-Phytoene <=> 15,9'-dicis-Phytofluene. 15-cis-Phytoene + Plastoquinone <=> 15,9'-dicis-Phytofluene + Plastoquinol (R09653, EC 1.3.5.5). Catalysed by 15-cis-phytoene desaturase: pds (NEA10_09175).
4) 15,9'-dicis-Phytofluene <=> 9,15,9'-tricis-zeta-Carotene. 15,9'-dicis-Phytofluene + Plastoquinone <=> 9,15,9'-tricis-zeta-Carotene + Plastoquinol (R09654, EC 1.3.5.5). Catalysed by 15-cis-phytoene desaturase: pds.
5) 9,15,9'-tricis-zeta-Carotene <=> 9,9'-dicis-zeta-Carotene (R09655, EC 5.2.1.12). Catalysed by zeta-carotene isomerase: NEA10_10980.
6) 9,9'-dicis-zeta-Carotene <=> 7,9,9'-tricis-Neurosporene. 9,9'-dicis-zeta-Carotene + Quinone <=> 7,9,9'-tricis-Neurosporene + Hydroquinone (R09656, EC 1.3.5.6). Catalysed by zeta-carotene desaturase: zds (NEA10_18420).
7) 7,9,9'-tricis-Neurosporene <=> 7,9,7',9'-tetracis-Lycopene. 7,9,9'-tricis-Neurosporene + Quinone <=> 7,9,7',9'-tetracis-Lycopene + Hydroquinone (R09658, EC 1.3.5.6). Catalysed by zeta-carotene desaturase: zds.
8) 7,9,7',9'-tetracis-Lycopene <=> Lycopene (R07512, EC 5.2.1.13). Catalysed by prolycopene isomerase: crtH (NEA10_19055).
9) From the product of step 2: 15-cis-Phytoene <=> all-trans-Phytofluene. Reaction R09692.
10) all-trans-Phytofluene <=> all-trans-zeta-Carotene. all-trans-Phytofluene + Acceptor <=> all-trans-zeta-Carotene + Reduced acceptor (R04787, EC 1.3.5.5). Catalysed by 15-cis-phytoene desaturase: pds.
11) all-trans-zeta-Carotene <=> all-trans-Neurosporene. all-trans-zeta-Carotene + Reduced acceptor + Oxygen <=> all-trans-Neurosporene + 2 H2O + Acceptor (R04798, EC 1.3.5.6). Catalysed by zeta-carotene desaturase: zds.
12) all-trans-Neurosporene <=> Lycopene. all-trans-Neurosporene + Reduced acceptor + Oxygen <=> Lycopene + Acceptor + 2 H2O (R04800, EC 1.3.5.6). Catalysed by zeta-carotene desaturase: zds.

## C5 isoprenoid biosynthesis, non-mevalonate pathway (module M00096, complete in this genome)
1) D-Glyceraldehyde 3-phosphate + Pyruvate <=> 1-Deoxy-D-xylulose 5-phosphate. Pyruvate + D-Glyceraldehyde 3-phosphate <=> 1-Deoxy-D-xylulose 5-phosphate + CO2 (R05636, EC 2.2.1.7). Catalysed by 1-deoxy-D-xylulose-5-phosphate synthase: dxs (NEA10_05140).
2) 1-Deoxy-D-xylulose 5-phosphate <=> 2-C-Methyl-D-erythritol 4-phosphate. 2-C-Methyl-D-erythritol 4-phosphate + NADP+ <=> 1-Deoxy-D-xylulose 5-phosphate + NADPH + H+ (R05688, EC 1.1.1.267). Catalysed by 1-deoxy-D-xylulose-5-phosphate reductoisomerase: dxr (NEA10_19460).
3) 2-C-Methyl-D-erythritol 4-phosphate <=> 4-(Cytidine 5'-diphospho)-2-C-methyl-D-erythritol. 2-C-Methyl-D-erythritol 4-phosphate + CTP <=> 4-(Cytidine 5'-diphospho)-2-C-methyl-D-erythritol + Diphosphate (R05633, EC 2.7.7.60). Catalysed by 2-C-methyl-D-erythritol 4-phosphate cytidylyltransferase: ispD (NEA10_11170).
4) 4-(Cytidine 5'-diphospho)-2-C-methyl-D-erythritol <=> 2-Phospho-4-(cytidine 5'-diphospho)-2-C-methyl-D-erythritol. 4-(Cytidine 5'-diphospho)-2-C-methyl-D-erythritol + ATP <=> 2-Phospho-4-(cytidine 5'-diphospho)-2-C-methyl-D-erythritol + ADP (R05634, EC 2.7.1.148). Catalysed by 4-diphosphocytidyl-2-C-methyl-D-erythritol kinase: ispE (NEA10_09285).
